Terpenoid backbone biosynthesis in Salmonella enterica subsp enterica serovar Enteritidis str 33944
Subsystem of AGORA2 Salmonella enterica subsp enterica serovar Enteritidis str 33944, a genome-scale metabolic model of Salmonella enterica subsp enterica serovar Enteritidis str 33944, version 2.01. It holds 19 reactions and 17 genes.

1. 1-deoxy-D-xylulose 5-phosphate synthase (DXPS), EC 4.1.3.37
   Glyceraldehyde 3-phosphate + H+ + Pyruvate => CO2 + 1-deoxy-D-xylulose 5-phosphate  (cytosol)
   Genes: SEEE3944_RS40910 or WP_000006777.1
   MetaNetX MNXR55306

2. 1-deoxy-D-xylulose reductoisomerase, reversible (DXPRIr), EC 1.1.1.267
   1-deoxy-D-xylulose 5-phosphate + H+ + NADPH <=> 2-C-methyl-D-erythritol 4-phosphate + NADP+  (cytosol)
   MetaNetX MNXR1818

3. 2-C-methyl-D-erythritol 4-phosphate cytidylyltransferase (MEPCT), EC 2.7.7.60
   2-C-methyl-D-erythritol 4-phosphate + CTP + H+ => 4-(cytidine 5-diphospho)-2-C-methyl-D-erythritol + Diphosphate  (cytosol)
   Genes: WP_000741653.1 or SEEE3944_RS35405
   MetaNetX MNXR69431

4. 4-(cytidine 5-diphospho)-2-C-methyl-D-erythritol kinase (CDPMEK), EC 2.7.1.148
   4-(cytidine 5-diphospho)-2-C-methyl-D-erythritol + ATP => 2-phospho-4-(cytidine 5-diphospho)-2-C-methyl-D-erythritol + ADP + H+  (cytosol)
   Genes: SEEE3944_RS34135
   MetaNetX MNXR1102

5. 2-C-methyl-D-erythritol 2,4-cyclodiphosphate synthase (MECDPS), EC 4.6.1.12
   2-phospho-4-(cytidine 5-diphospho)-2-C-methyl-D-erythritol => 2-C-methyl-D-erythritol 2,4-cyclodiphosphate + CMP  (cytosol)
   Genes: SEEE3944_RS35400 or WP_001219253.1
   MetaNetX MNXR3474

6. 2C-methyl-D-erythritol 2,4 cyclodiphosphate dehydratase (MECDPDH2), EC 1.17.7.1
   2-C-methyl-D-erythritol 2,4-cyclodiphosphate + NADH => 1-hydroxy-2-methyl-2-(E)-butenyl 4-diphosphate + H2O + NAD+  (cytosol)
   Genes: SEEE3944_RS46570
   MetaNetX MNXR55700

7. 1-hydroxy-2-methyl-2-(E)-butenyl 4-diphosphate reductase (dmpp) (DMPPS), EC 1.17.1.2
   1-hydroxy-2-methyl-2-(E)-butenyl 4-diphosphate + H+ + NADH => Dimethylallyl diphosphate + H2O + NAD+  (cytosol)
   Genes: SEEE3944_RS28640 or WP_001166428.1
   MetaNetX MNXR68731

8. Dimethylallyl-diphosphate:aspulvinone-E dimethylallyltransferase (DMADPMAT)
   Aspulvinone E + 2 Dimethylallyl diphosphate <=> Aspulvinone H + 2 Diphosphate  (cytosol)
   Genes: SEEE3944_RS32155

9. 4-hydroxy-3-methylbut-2-enyl diphosphate reductase (NADP), reversible (DMPPS2r), EC 1.17.1.2
   1-hydroxy-2-methyl-2-(E)-butenyl 4-diphosphate + H+ + NADPH <=> Dimethylallyl diphosphate + H2O + NADP+  (cytosol)
   Genes: SEEE3944_RS28640 or WP_001166428.1
   MetaNetX MNXR71767

10. dimethylallyl-diphosphate:leachianone-G 2-dimethylallyltransferase (LCNGDMAT)
   Dimethylallyl diphosphate + Leachianone G <=> Diphosphate + Sophoraflavanone G  (cytosol)
   Genes: SEEE3944_RS31560

11. dimethylallyl-diphosphate:naringenin 8-dimethylallyltransferase (NGNDMAT)
   Dimethylallyl diphosphate + Naringenin <=> Flavaprenin + Diphosphate  (cytosol)
   Genes: SEEE3944_RS38615 or WP_000139637.1

12. 1-hydroxy-2-methyl-2-(E)-butenyl 4-diphosphate reductase (ipdp) (IPDPS), EC 1.17.1.2
   1-hydroxy-2-methyl-2-(E)-butenyl 4-diphosphate + H+ + NADH => H2O + Isopentenyl diphosphate + NAD+  (cytosol)
   Genes: WP_001166428.1 or SEEE3944_RS28640
   MetaNetX MNXR55660

13. geranylgeranyltranstransferase (GGTT), EC 2.5.1.81
   2-trans,6-trans,10-trans-geranylgeranyl diphosphate(3-) + Isopentenyl diphosphate => all-trans-Pentaprenyl diphosphate + Diphosphate  (cytosol)
   Genes: WP_001047354.1 or SEEE3944_RS29735
   MetaNetX MNXR71442

14. trans-pentaprenyltranstransferase (PPTT), EC 2.5.1.90
   Isopentenyl diphosphate + all-trans-Pentaprenyl diphosphate => all-trans-Hexaprenyl diphosphate + Diphosphate  (cytosol)
   Genes: SEEE3944_RS29735 or WP_001047354.1
   MetaNetX MNXR74519

15. trans-hexaprenyltranstransferase (HEXTT), EC 2.5.1.30
   all-trans-Hexaprenyl diphosphate + Isopentenyl diphosphate => all-trans-Heptaprenyl diphosphate + Diphosphate  (cytosol)
   Genes: WP_001047354.1 or SEEE3944_RS29735
   MetaNetX MNXR69238

16. all-trans-Heptaprenyltransferase (HETT), EC 2.5.1.90
   all-trans-Heptaprenyl diphosphate + Isopentenyl diphosphate => all-trans-Octaprenyl diphosphate + Diphosphate  (cytosol)
   Genes: WP_001047354.1 or SEEE3944_RS29735
   MetaNetX MNXR74518

17. isopentenyl-diphosphateNAD(P)+ oxidoreductase (IPDPS2), EC 1.17.1.2
   1-hydroxy-2-methyl-2-(E)-butenyl 4-diphosphate + H+ + NADPH => H2O + Isopentenyl diphosphate + NADP+  (cytosol)
   Genes: SEEE3944_RS28640 or WP_001166428.1
   MetaNetX MNXR57060

18. S-prenyl-L-cysteine:oxygen oxidoreductase (PCYSOR)
   H2O + O2 + Prenyl-L-cysteine => L-cysteine + Hydrogen peroxide + Prenal  (cytosol)
   Genes: WP_000051467.1

19. solanesyl-diphosphate:4-hydroxybenzoate nonaprenyltransferase (SDPNPT)
   4-hydroxybenzoate + all-trans-Nonaprenyl diphosphate; solanesyl diphosphate <=> Nonaprenyl-4-hydroxybenzoate + Diphosphate  (cytosol)
   Genes: SEEE3944_RS32155

Genes: SEEE3944_RS34135, SEEE3944_RS32155, SEEE3944_RS28640, WP_001166428.1, SEEE3944_RS40910, WP_000006777.1, WP_001047354.1, SEEE3944_RS29735, SEEE3944_RS31560, SEEE3944_RS46570, SEEE3944_RS35400, WP_001219253.1, WP_000741653.1, SEEE3944_RS35405, SEEE3944_RS38615, WP_000139637.1, WP_000051467.1